ureacycle in an organism or community that the file does not name
Subsystem of PlantCoreMetabolism v2.0.0 (cropsinsilico/tissue-specific-FBA-models), a genome-scale metabolic model of an organism or community that the file does not name. It holds 5 reactions.

1. RXN-13202:carbamoyl-phosphate synthetase I, EC 6.3.4.16
   NH3 + 1.8 ATP + CARBON-DIOXIDE + 0.2 aATP + H2O -> 0.4 aADP + 2.8 H+ + 1.6 ADP + CARBAMOYL-P + Pi  (plastid)

2. ORNCARBAMTRANSFER-RXN:Ornithine carbamoyltransferase, EC 2.1.3.3
   L-ORNITHINE + CARBAMOYL-P <-> H+ + L-CITRULLINE + Pi  (plastid)

3. ARGSUCCINSYN-RXN:argininosuccinate synthetase, EC 6.3.4.5
   0.9 ATP + 0.1 aATP + L-ASPARTATE + L-CITRULLINE -> 1.55 H+ + AMP + 0.45 bPPI + L-ARGININO-SUCCINATE + 0.55 PPi  (plastid)

4. ARGSUCCINLYA-RXN:Argininosuccinate lyase, EC 4.3.2.1
   L-ARGININO-SUCCINATE -> 0.07 ARG + 0.93 L-Arginine + Fumarate + 0.07 H+  (plastid)

5. ARGINASE-RXN:Arginase, EC 3.5.3.1
   L-Arginine + H2O -> L-ORNITHINE + Urea  (mitochondrion)